A KEGG organism pathway
Organism: Chlamydia pecorum E58 (Prokaryotes > Bacteria > Chlamydiota > Chlamydia)
Projected from a reference pathway through KEGG orthologs, so not all of it need apply to this organism.

Reaction sequence 1
1) Pimeloyl-[acyl-carrier protein] => 8-Amino-7-oxononanoate. Pimeloyl-[acyl-carrier protein] + L-Alanine <=> 8-Amino-7-oxononanoate + Acyl-carrier protein + CO2 (R10124, EC 2.3.1.47). Catalysed by 8-amino-7-oxononanoate synthase: G5S_0109, G5S_1099.
2) New starting compound: Pimeloyl-CoA => 8-Amino-7-oxononanoate. Pimeloyl-CoA + L-Alanine <=> 8-Amino-7-oxononanoate + CoA + CO2 (R03210, EC 2.3.1.47). Catalysed by 8-amino-7-oxononanoate synthase: G5S_0109, G5S_1099.
3) 8-Amino-7-oxononanoate => 7,8-Diaminononanoate. S-Adenosyl-L-methionine + 8-Amino-7-oxononanoate <=> S-Adenosyl-4-methylthio-2-oxobutanoate + 7,8-Diaminononanoate (R03231, EC 2.6.1.62). Catalysed by adenosylmethionine---8-amino-7-oxononanoate aminotransferase: bioA (G5S_1101).
4) 7,8-Diaminononanoate => Dethiobiotin. ATP + 7,8-Diaminononanoate + CO2 <=> ADP + Orthophosphate + Dethiobiotin (R03182, EC 6.3.3.3). Catalysed by dethiobiotin synthetase: G5S_1100.
5) Dethiobiotin => Biotin. Dethiobiotin + Sulfur donor + 2 S-Adenosyl-L-methionine + 2 e- + 2 H+ <=> Biotin + 2 L-Methionine + 2 5'-Deoxyadenosine (R01078, EC 2.8.1.6). Catalysed by biotin synthase: bioB (G5S_1098).

Reaction sequence 2 (genes listed for only part of it)
1) Malonyl-[acyl-carrier protein] => Malonyl-[acp] methyl ester. Reaction R09543. No gene is listed for this step.
2) Malonyl-[acp] methyl ester => 3-Ketoglutaryl-[acp] methyl ester. Malonyl-[acp] methyl ester + Malonyl-[acyl-carrier protein] <=> 3-Ketoglutaryl-[acp] methyl ester + CO2 + Acyl-carrier protein (R10115, EC 2.3.1.179). Catalysed by 3-oxoacyl-[acyl-carrier-protein] synthase II: G5S_0116.
3) 3-Ketoglutaryl-[acp] methyl ester => 3-Hydroxyglutaryl-[acp] methyl ester. 3-Ketoglutaryl-[acp] methyl ester + NADPH + H+ <=> 3-Hydroxyglutaryl-[acp] methyl ester + NADP+ (R10116, EC 1.1.1.100). Catalysed by 3-oxoacyl-[acyl-carrier protein] reductase: fabG (G5S_0841), G5S_1097.
4) 3-Hydroxyglutaryl-[acp] methyl ester => Enoylglutaryl-[acp] methyl ester. 3-Hydroxyglutaryl-[acp] methyl ester <=> Enoylglutaryl-[acp] methyl ester + H2O (R10117, EC 4.2.1.59). Catalysed by 3-hydroxyacyl-[acyl-carrier-protein] dehydratase: fabZ (G5S_0394).
5) Enoylglutaryl-[acp] methyl ester => Glutaryl-[acp] methyl ester. Enoylglutaryl-[acp] methyl ester + NADPH + H+ <=> Glutaryl-[acp] methyl ester + NADP+ (R10118, EC 1.3.1.10). Catalysed by enoyl-[acyl-carrier protein] reductase I: G5S_0728.
6) Glutaryl-[acp] methyl ester => 3-Ketopimeloyl-[acp] methyl ester. Glutaryl-[acp] methyl ester + Malonyl-[acyl-carrier protein] <=> 3-Ketopimeloyl-[acp] methyl ester + CO2 + Acyl-carrier protein (R10119, EC 2.3.1.179). Catalysed by 3-oxoacyl-[acyl-carrier-protein] synthase II: G5S_0116.
7) 3-Ketopimeloyl-[acp] methyl ester => 3-Hydroxypimeloyl-[acp] methyl ester. 3-Ketopimeloyl-[acp] methyl ester + NADPH + H+ <=> 3-Hydroxypimeloyl-[acp] methyl ester + NADP+ (R10120, EC 1.1.1.100). Catalysed by 3-oxoacyl-[acyl-carrier protein] reductase: fabG, G5S_1097.
8) 3-Hydroxypimeloyl-[acp] methyl ester => Enoylpimeloyl-[acp] methyl ester. 3-Hydroxypimeloyl-[acp] methyl ester <=> Enoylpimeloyl-[acp] methyl ester + H2O (R10121, EC 4.2.1.59). Catalysed by 3-hydroxyacyl-[acyl-carrier-protein] dehydratase: fabZ.
9) Enoylpimeloyl-[acp] methyl ester => Pimeloyl-[acyl-carrier protein] methyl ester. Enoylpimeloyl-[acp] methyl ester + NADPH + H+ <=> Pimeloyl-[acyl-carrier protein] methyl ester + NADP+ (R10122, EC 1.3.1.10). Catalysed by enoyl-[acyl-carrier protein] reductase I: G5S_0728.
10) Pimeloyl-[acyl-carrier protein] methyl ester => Pimeloyl-[acyl-carrier protein]. Reaction R09725. No gene is listed for this step.

Further reactions
  8-Amino-7-(carboxyamino)nonanoate => Dethiobiotin. 8-Amino-7-(carboxyamino)nonanoate + ATP <=> Dethiobiotin + ADP + Orthophosphate (R12934, EC 6.3.3.3). Catalysed by dethiobiotin synthetase: G5S_1100.
  Biotin => Biotinyl-5'-AMP. ATP + Biotin <=> Diphosphate + Biotinyl-5'-AMP (R01074, EC 6.3.4.15). Catalysed by BirA family transcriptional regulator, biotin operon repressor / biotin---[acetyl-CoA-carboxylase] ligase: bira (G5S_0175).
  Biotinyl-5'-AMP => Holo-[carboxylase]. Biotinyl-5'-AMP + Apo-[carboxylase] <=> AMP + Holo-[carboxylase] (R05145, EC 6.3.4.15). Catalysed by BirA family transcriptional regulator, biotin operon repressor / biotin---[acetyl-CoA-carboxylase] ligase: bira.

Name of this pathway: Biotin metabolism - Chlamydia pecorum E58
KEGG pathway cpm00780
Class: Metabolism > Metabolism of cofactors and vitamins

Modules complete in this genome
  Biotin biosynthesis, pimeloyl-ACP/CoA => biotin (M00123)
